# Biosynthesis of secondary metabolites - Coraliomargarita akajimensis (part 2 of 2)
KEGG pathway caa01110
Organism: Coraliomargarita akajimensis (Prokaryotes > Bacteria > Verrucomicrobiota > Coraliomargarita)
Projected from a reference pathway through KEGG orthologs, so not all of it need apply to this organism.

Further reactions
  L-Arogenate <=> L-Phenylalanine. L-Arogenate <=> L-Phenylalanine + H2O + CO2 (R00691, EC 4.2.1.51). Catalysed by chorismate mutase / prephenate dehydratase: Caka_2330.
  trans,trans-Farnesyl diphosphate <=> di-trans,poly-cis-Undecaprenyl diphosphate. trans,trans-Farnesyl diphosphate + 8 Isopentenyl diphosphate <=> di-trans,poly-cis-Undecaprenyl diphosphate + 8 Diphosphate (R06447, EC 2.5.1.31). Catalysed by undecaprenyl diphosphate synthase: Caka_3002.
  trans,trans-Farnesyl diphosphate <=> all-trans-Octaprenyl diphosphate. trans,trans-Farnesyl diphosphate + 5 Isopentenyl diphosphate <=> all-trans-Octaprenyl diphosphate + 5 Diphosphate (R09248, EC 2.5.1.90). Catalysed by octaprenyl-diphosphate synthase: Caka_2037.
  S-Farnesyl protein <=> Protein C-terminal S-farnesyl-L-cysteine. S-Farnesyl protein + H2O <=> Protein C-terminal S-farnesyl-L-cysteine + Peptide (R09845, EC 3.4.24.84). Catalysed by STE24 endopeptidase: Caka_1445.
  Acyl-carrier protein + Malonyl-CoA <=> Malonyl-[acyl-carrier protein]. Malonyl-CoA + Acyl-carrier protein <=> CoA + Malonyl-[acyl-carrier protein] (R01626, EC 2.3.1.39). Catalysed by [acyl-carrier-protein] S-malonyltransferase: Caka_0763.
  Acetyl-CoA <=> Malonyl-CoA. ATP + Acetyl-CoA + HCO3- <=> ADP + Orthophosphate + Malonyl-CoA (R00742, EC 6.4.1.2). Catalysed by acetyl-CoA carboxylase, biotin carboxylase subunit: Caka_1864; acetyl-CoA carboxylase carboxyl transferase subunit alpha: Caka_1442; acetyl-CoA carboxylase carboxyl transferase subunit beta: Caka_1971; acetyl-CoA carboxylase biotin carboxyl carrier protein: Caka_1863.
  Acetate <=> Acetyl-CoA. ATP + Acetate + CoA <=> AMP + Diphosphate + Acetyl-CoA (R00235, EC 6.2.1.1). Catalysed by acetyl-CoA synthetase: Caka_1066.
  Malonyl-CoA <=> Dodecanoyl-[acyl-carrier protein]. Malonyl-CoA + Acetyl-CoA <=> Dodecanoyl-[acyl-carrier protein] (R11671). Catalysed by 3-oxoacyl-[acyl-carrier protein] reductase: Caka_1319, Caka_2377; enoyl-[acyl-carrier protein] reductase I: Caka_1902; [acyl-carrier-protein] S-malonyltransferase: Caka_0763.
  L-Aspartate <=> Oxaloacetate. L-Aspartate + 2-Oxoglutarate <=> Oxaloacetate + L-Glutamate (R00355, EC 2.6.1.1). Catalysed by aspartate aminotransferase: Caka_2525.
  Pyruvate <=> Phosphoenolpyruvate. ATP + Pyruvate <=> ADP + Phosphoenolpyruvate (R00200, EC 2.7.1.40). Catalysed by pyruvate kinase: Caka_2210.
  Pyruvate <=> Acetyl-CoA. Pyruvate + CoA + NAD+ <=> Acetyl-CoA + CO2 + NADH + H+ (R00209, EC 1.2.1.104). Catalysed by pyruvate dehydrogenase E1 component subunit alpha: Caka_2176; pyruvate dehydrogenase E1 component subunit beta: Caka_2175; dihydrolipoyl dehydrogenase: Caka_1093, Caka_2455; pyruvate dehydrogenase E2 component (dihydrolipoyllysine-residue acetyltransferase): Caka_2174.
  Pyruvate <=> Acetyl-CoA. 2 Reduced ferredoxin + Acetyl-CoA + CO2 + 2 H+ <=> 2 Oxidized ferredoxin + Pyruvate + CoA (R01196, EC 1.2.7.1). Catalysed by pyruvate-ferredoxin/flavodoxin oxidoreductase: Caka_1152, Caka_2841.
  Oxaloacetate <=> Phosphoenolpyruvate. GTP + Oxaloacetate <=> GDP + Phosphoenolpyruvate + CO2 (R00431, EC 4.1.1.32). Catalysed by phosphoenolpyruvate carboxykinase (GTP): Caka_0740.
  Oxaloacetate <=> Phosphoenolpyruvate. ITP + Oxaloacetate <=> IDP + Phosphoenolpyruvate + CO2 (R00726, EC 4.1.1.32). Catalysed by phosphoenolpyruvate carboxykinase (GTP): Caka_0740.
  Sinapyl alcohol <=> Syringyl lignin (R03919, EC 1.11.1.21). Catalysed by catalase-peroxidase: Caka_0030.
  L-Tyrosine <=> 3-(4-Hydroxyphenyl)pyruvate. L-Tyrosine + 2-Oxoglutarate <=> 3-(4-Hydroxyphenyl)pyruvate + L-Glutamate (R00734, EC 2.6.1.1, 2.6.1.9). Catalysed by aspartate aminotransferase: Caka_2525; histidinol-phosphate aminotransferase: Caka_2359, Caka_2432.
  Coniferyl alcohol <=> Guaiacyl lignin (R02596, EC 1.11.1.21). Catalysed by catalase-peroxidase: Caka_0030.
  4-Coumaryl alcohol <=> p-Hydroxyphenyl lignin (R04007, EC 1.11.1.21). Catalysed by catalase-peroxidase: Caka_0030.
  Dimethylallyl diphosphate <=> tRNA containing 6-isopentenyladenosine. Dimethylallyl diphosphate + tRNA adenine <=> Diphosphate + tRNA containing 6-isopentenyladenosine (R01122, EC 2.5.1.75). Catalysed by tRNA dimethylallyltransferase: Caka_1884.
  Dimethylallyl diphosphate <=> 1-Hydroxy-2-methyl-2-butenyl 4-diphosphate. Dimethylallyl diphosphate + 2 Oxidized ferredoxin + H2O <=> 1-Hydroxy-2-methyl-2-butenyl 4-diphosphate + 2 Reduced ferredoxin + 2 H+ (R08210, EC 1.17.7.4). Catalysed by 4-hydroxy-3-methylbut-2-en-1-yl diphosphate reductase: Caka_2086.
  2-Oxoglutarate <=> Succinyl-CoA. 2-Oxoglutarate + CoA + NAD+ <=> Succinyl-CoA + CO2 + NADH + H+ (R08549, EC 1.2.1.105). Catalysed by 2-oxoglutarate dehydrogenase E1 component: Caka_1091; dihydrolipoyl dehydrogenase: Caka_1093, Caka_2455; 2-oxoglutarate dehydrogenase E2 component (dihydrolipoamide succinyltransferase): Caka_1092.
  L-Glutamate <=> 2-Oxoglutarate. 2 L-Glutamate + NADP+ <=> L-Glutamine + 2-Oxoglutarate + NADPH + H+ (R00114, EC 1.4.1.13). Catalysed by glutamate synthase (NADPH) small chain: Caka_1870.
  L-Glutamate <=> L-Glutamyl 5-phosphate. ATP + L-Glutamate <=> ADP + L-Glutamyl 5-phosphate (R00239, EC 2.7.2.11). Catalysed by glutamate 5-kinase: Caka_2854.
  L-Glutamate <=> N-Acetyl-L-glutamate. Acetyl-CoA + L-Glutamate <=> CoA + N-Acetyl-L-glutamate (R00259, EC 2.3.1.1). Catalysed by glutamate N-acetyltransferase / amino-acid N-acetyltransferase: Caka_0163; amino-acid N-acetyltransferase: Caka_0772.
  N-Acetyl-L-glutamate <=> N-Acetyl-L-glutamate 5-phosphate. ATP + N-Acetyl-L-glutamate <=> ADP + N-Acetyl-L-glutamate 5-phosphate (R02649, EC 2.7.2.8). Catalysed by acetylglutamate kinase: Caka_0162.
  Uroporphyrinogen I <=> Coproporphyrinogen I. Uroporphyrinogen I <=> Coproporphyrinogen I + 4 CO2 (R04972, EC 4.1.1.37). Catalysed by uroporphyrinogen decarboxylase: Caka_0261, Caka_0351, Caka_0353.
  Coproporphyrinogen III <=> Coproporphyrin III. Coproporphyrinogen III + 3 Oxygen <=> Coproporphyrin III + 3 Hydrogen peroxide (R04178, EC 1.3.3.15). Catalysed by protoporphyrinogen/coproporphyrinogen III oxidase: Caka_0260.
  Heme <=> Heme O. Heme + H2O + trans,trans-Farnesyl diphosphate <=> Heme O + Diphosphate (R07411, EC 2.5.1.141). Catalysed by heme o synthase: Caka_0658.
  Heme O <=> Heme A. Heme O + H2O + 2 Acceptor <=> Heme A + 2 Reduced acceptor (R07412, EC 1.17.99.9). Catalysed by heme a synthase: Caka_0659.
  3-Phospho-D-glycerate <=> 3-Phospho-D-glyceroyl phosphate. ATP + 3-Phospho-D-glycerate <=> ADP + 3-Phospho-D-glyceroyl phosphate (R01512, EC 2.7.2.3). Catalysed by phosphoglycerate kinase: Caka_2992.
  3-Phospho-D-glycerate <=> 3-Phosphonooxypyruvate. 3-Phospho-D-glycerate + NAD+ <=> 3-Phosphonooxypyruvate + NADH + H+ (R01513, EC 1.1.1.95). Catalysed by D-3-phosphoglycerate dehydrogenase / 2-oxoglutarate reductase: Caka_2599, Caka_2859.
  L-Serine <=> Pyruvate. L-Serine <=> Pyruvate + Ammonia (R00220, EC 4.3.1.19). Catalysed by threonine dehydratase: Caka_2756.
  L-Serine <=> O-Phospho-L-serine. O-Phospho-L-serine + H2O <=> L-Serine + Orthophosphate (R00582, EC 3.1.3.3). Catalysed by phosphoserine / homoserine phosphotransferase: Caka_1882.
  O-Phospho-L-serine <=> 3-Phosphonooxypyruvate. O-Phospho-L-serine + 2-Oxoglutarate <=> 3-Phosphonooxypyruvate + L-Glutamate (R04173, EC 2.6.1.52). Catalysed by phosphoserine aminotransferase: Caka_0904.
  L-Cystathionine <=> L-Homocysteine. L-Cystathionine + H2O <=> L-Homocysteine + Ammonia + Pyruvate (R01286, EC 4.4.1.13). Catalysed by cysteine-S-conjugate beta-lyase: Caka_1644.
  L-Homocysteine <=> L-Methionine. 5-Methyltetrahydrofolate + L-Homocysteine <=> Tetrahydrofolate + L-Methionine (R00946, EC 2.1.1.13). Catalysed by 5-methyltetrahydrofolate--homocysteine methyltransferase: Caka_2142.
  2-(2'-Methylthio)ethylmalic acid <=> 3-(2'-Methylthio)ethylmalic acid (R08620, EC 4.2.1.170). Catalysed by 3-isopropylmalate/(R)-2-methylmalate dehydratase large subunit: Caka_2810.
  2-Oxo-5-methylthiopentanoic acid <=> Homomethionine. 2-Oxo-5-methylthiopentanoic acid + L-Amino acid <=> Homomethionine + 2-Oxo acid (R08622, EC 2.6.1.-). Catalysed by branched-chain amino acid aminotransferase: Caka_1065.
  D-Glycerate <=> 2-Phospho-D-glycerate. D-Glycerate + ATP <=> 2-Phospho-D-glycerate + ADP (R08572, EC 2.7.1.165). Catalysed by glycerate 2-kinase: Caka_1733.
  2-Phospho-D-glycerate <=> Phosphoenolpyruvate. 2-Phospho-D-glycerate <=> Phosphoenolpyruvate + H2O (R00658, EC 4.2.1.11). Catalysed by enolase 1/2/3: Caka_2503.
  2-Phospho-D-glycerate <=> 3-Phospho-D-glycerate (R01518, EC 5.4.2.12). Catalysed by 2,3-bisphosphoglycerate-independent phosphoglycerate mutase: Caka_0908.
  Ammonia <=> L-Glutamine. L-Glutamine + H2O <=> L-Glutamate + Ammonia (R00256, EC 3.5.1.2, 6.3.5.5). Catalysed by glutaminase: Caka_2989; carbamoyl-phosphate synthase large subunit: Caka_2506; carbamoyl-phosphate synthase small subunit: Caka_1978.
  L-Proline <=> (S)-1-Pyrroline-5-carboxylate. L-Proline + NAD+ <=> (S)-1-Pyrroline-5-carboxylate + NADH + H+ (R01248, EC 1.5.1.2). Catalysed by pyrroline-5-carboxylate reductase: Caka_1325.
  L-Proline <=> (S)-1-Pyrroline-5-carboxylate. L-Proline + NADP+ <=> (S)-1-Pyrroline-5-carboxylate + NADPH + H+ (R01251, EC 1.5.1.2). Catalysed by pyrroline-5-carboxylate reductase: Caka_1325.
  ATP + Glycerol <=> ADP + sn-Glycerol 3-phosphate (R00847, EC 2.7.1.30). Catalysed by glycerol kinase: Caka_2223.
  Links Triacylglycerol and 1,2-Diacyl-sn-glycerol. Triacylglycerol + H2O <=> 1,2-Diacyl-sn-glycerol + Fatty acid (R02250, EC 3.1.1.3). Catalysed by triacylglycerol lipase: Caka_0247.
  CDP-diacylglycerol <=> Phosphatidylserine. CDP-diacylglycerol + L-Serine <=> CMP + Phosphatidylserine (R01800, EC 2.7.8.8). Catalysed by CDP-diacylglycerol---serine O-phosphatidyltransferase: Caka_2083.
  Phosphatidylserine <=> Phosphatidylethanolamine. Phosphatidylserine <=> Phosphatidylethanolamine + CO2 (R02055, EC 4.1.1.65). Catalysed by phosphatidylserine decarboxylase: Caka_0272.
  Phosphatidate <=> CDP-diacylglycerol. CTP + Phosphatidate <=> Diphosphate + CDP-diacylglycerol (R01799, EC 2.7.7.41). Catalysed by phosphatidate cytidylyltransferase: Caka_3001.
  Phosphatidate <=> 1-Acyl-sn-glycerol 3-phosphate. Phosphatidate + CoA <=> 1-Acyl-sn-glycerol 3-phosphate + Acyl-CoA (R02241, EC 2.3.1.51). Catalysed by 1-acyl-sn-glycerol-3-phosphate acyltransferase: Caka_2284.
  1,2-Diacyl-sn-glycerol <=> Phosphatidate. ATP + 1,2-Diacyl-sn-glycerol <=> ADP + Phosphatidate (R02240, EC 2.7.1.107). Catalysed by diacylglycerol kinase (ATP): Caka_2995.
  ADP <=> ATP. ATP + NDP <=> ADP + Nucleoside triphosphate (R00331, EC 2.7.4.6). Catalysed by nucleoside-diphosphate kinase: Caka_1647.
  L-Glutamate 5-semialdehyde <=> L-Glutamyl 5-phosphate. L-Glutamate 5-semialdehyde + Orthophosphate + NADP+ <=> L-Glutamyl 5-phosphate + NADPH + H+ (R03313, EC 1.2.1.41). Catalysed by glutamate-5-semialdehyde dehydrogenase: Caka_1110.
  N-Acetyl-L-glutamate 5-semialdehyde <=> N-Acetyl-L-glutamate 5-phosphate. N-Acetyl-L-glutamate 5-semialdehyde + Orthophosphate + NADP+ <=> N-Acetyl-L-glutamate 5-phosphate + NADPH + H+ (R03443, EC 1.2.1.38). Catalysed by N-acetyl-gamma-glutamyl-phosphate reductase: Caka_0164.
  sn-Glycerol 3-phosphate <=> Glycerone phosphate. sn-Glycerol 3-phosphate + NAD+ <=> Glycerone phosphate + NADH + H+ (R00842, EC 1.1.1.94). Catalysed by glycerol-3-phosphate dehydrogenase (NAD(P)+): Caka_2245.
  sn-Glycerol 3-phosphate <=> Glycerone phosphate. sn-Glycerol 3-phosphate + NADP+ <=> Glycerone phosphate + NADPH + H+ (R00844, EC 1.1.1.94). Catalysed by glycerol-3-phosphate dehydrogenase (NAD(P)+): Caka_2245.
  sn-Glycerol 3-phosphate <=> 1-Acyl-sn-glycerol 3-phosphate. Acyl phosphate + sn-Glycerol 3-phosphate <=> 1-Acyl-sn-glycerol 3-phosphate + Orthophosphate (R12241, EC 2.3.1.275). Catalysed by acyl phosphate:glycerol-3-phosphate acyltransferase: Caka_2600.
  D-Ribulose 5-phosphate <=> D-Xylulose 5-phosphate (R01529, EC 5.1.3.1). Catalysed by ribulose-phosphate 3-epimerase: Caka_1162.
  2-Polyprenyl-6-methoxy-1,4-benzoquinone <=> 2-Polyprenyl-3-methyl-6-methoxy-1,4-benzoquinone. 2-Polyprenyl-6-methoxy-1,4-benzoquinone + S-Adenosyl-L-methionine <=> 2-Polyprenyl-3-methyl-6-methoxy-1,4-benzoquinone + S-Adenosyl-L-homocysteine (R08774). Catalysed by demethylmenaquinone methyltransferase / 2-methoxy-6-polyprenyl-1,4-benzoquinol methylase: Caka_0005.
  D-Fructose 6-phosphate <=> D-Fructose 1,6-bisphosphate. ATP + D-Fructose 6-phosphate <=> ADP + D-Fructose 1,6-bisphosphate (R00756, EC 2.7.1.11). Catalysed by ATP-dependent phosphofructokinase / diphosphate-dependent phosphofructokinase: Caka_2312.
  D-Fructose 1,6-bisphosphate <=> Glycerone phosphate + D-Glyceraldehyde 3-phosphate (R01068, EC 4.1.2.13). Catalysed by fructose-bisphosphate aldolase, class II: Caka_2961.
  D-Glyceraldehyde 3-phosphate <=> Glycerone phosphate (R01015, EC 5.3.1.1). Catalysed by triosephosphate isomerase (TIM): Caka_2993.
  D-Glyceraldehyde 3-phosphate <=> 3-Phospho-D-glyceroyl phosphate. D-Glyceraldehyde 3-phosphate + Orthophosphate + NAD+ <=> 3-Phospho-D-glyceroyl phosphate + NADH + H+ (R01061, EC 1.2.1.12). Catalysed by glyceraldehyde 3-phosphate dehydrogenase (phosphorylating): Caka_2991.
  D-Glyceraldehyde 3-phosphate + D-Fructose 6-phosphate <=> D-Erythrose 4-phosphate + D-Xylulose 5-phosphate. D-Fructose 6-phosphate + D-Glyceraldehyde 3-phosphate <=> D-Erythrose 4-phosphate + D-Xylulose 5-phosphate (R01067, EC 2.2.1.1). Catalysed by transketolase: Caka_2945.
  D-Glyceraldehyde 3-phosphate + Sedoheptulose 7-phosphate <=> D-Xylulose 5-phosphate + D-Ribose 5-phosphate. Sedoheptulose 7-phosphate + D-Glyceraldehyde 3-phosphate <=> D-Ribose 5-phosphate + D-Xylulose 5-phosphate (R01641, EC 2.2.1.1). Catalysed by transketolase: Caka_2945.
  D-Ribose 5-phosphate <=> 5-Phospho-alpha-D-ribose 1-diphosphate. ATP + D-Ribose 5-phosphate <=> AMP + 5-Phospho-alpha-D-ribose 1-diphosphate (R01049, EC 2.7.6.1). Catalysed by ribose-phosphate pyrophosphokinase: Caka_1580.
  D-Ribose 5-phosphate <=> D-Ribulose 5-phosphate (R01056, EC 5.3.1.6). Catalysed by ribose 5-phosphate isomerase B: Caka_2981.
  D-Glyceraldehyde 3-phosphate + Sedoheptulose 7-phosphate <=> D-Erythrose 4-phosphate + D-Fructose 6-phosphate. Sedoheptulose 7-phosphate + D-Glyceraldehyde 3-phosphate <=> D-Erythrose 4-phosphate + D-Fructose 6-phosphate (R08575, EC 2.2.1.2). Catalysed by transaldolase: Caka_2411.
  D-Fructose 6-phosphate <=> D-Fructose 1,6-bisphosphate. Diphosphate + D-Fructose 6-phosphate <=> Orthophosphate + D-Fructose 1,6-bisphosphate (R00764, EC 2.7.1.90). Catalysed by diphosphate-dependent phosphofructokinase: Caka_1353; ATP-dependent phosphofructokinase / diphosphate-dependent phosphofructokinase: Caka_2312.
  L-2-Aminoadipate <=> 2-Oxoadipate. L-2-Aminoadipate + 2-Oxoglutarate <=> 2-Oxoadipate + L-Glutamate (R01939, EC 2.6.1.39). Catalysed by 2-aminoadipate transaminase: Caka_0677.
  2-Oxoadipate <=> Glutaryl-CoA. 2-Oxoadipate + CoA + NAD+ <=> Glutaryl-CoA + CO2 + NADH + H+ (R01933, EC 1.2.1.-). Catalysed by dihydrolipoyl dehydrogenase: Caka_1093, Caka_2455; 2-oxoglutarate dehydrogenase E2 component (dihydrolipoamide succinyltransferase): Caka_1092.
  Indole <=> L-Tryptophan. L-Serine + Indole <=> L-Tryptophan + H2O (R00674, EC 4.2.1.20). Catalysed by tryptophan synthase alpha chain: Caka_1511; tryptophan synthase beta chain: Caka_0902, Caka_1857.
  Urea <=> Urea-1-carboxylate. ATP + Urea + HCO3- <=> ADP + Orthophosphate + Urea-1-carboxylate (R00774, EC 6.3.4.6). Catalysed by urea/guanidine carboxylase: Caka_2069.
  Urea-1-carboxylate <=> CO2. Urea-1-carboxylate + H2O <=> 2 CO2 + 2 Ammonia (R00005, EC 3.5.1.54). Catalysed by allophanate hydrolase: Caka_2068.
  L-Arginine <=> Agmatine. L-Arginine <=> Agmatine + CO2 (R00566, EC 4.1.1.19). Catalysed by arginine decarboxylase: Caka_1533.
  Agmatine <=> N-Carbamoylputrescine. Agmatine + H2O <=> N-Carbamoylputrescine + Ammonia (R01416, EC 3.5.3.12). Catalysed by agmatine deiminase: Caka_0192.
  Agmatine <=> N1-[(S)-3-amino-3-carboxypropyl]agmatine. N1-[(S)-3-amino-3-carboxypropyl]agmatine + NADP+ + H2O <=> Agmatine + L-Aspartate 4-semialdehyde + NADPH + H+ (R13291, EC 1.5.1.55). Catalysed by carboxyaminopropylagmatine dehydrogenase: Caka_0667.
  N1-[(S)-3-amino-3-carboxypropyl]agmatine <=> N1-(3-Aminopropyl)agmatine. N1-[(S)-3-amino-3-carboxypropyl]agmatine <=> N1-(3-Aminopropyl)agmatine + CO2 (R13284, EC 4.1.1.127). Catalysed by carboxyaminopropylagmatine decarboxylase: Caka_2471.
  Isocitrate <=> Oxalosuccinate. Isocitrate + NADP+ <=> Oxalosuccinate + NADPH + H+ (R01899, EC 1.1.1.42). Catalysed by isocitrate dehydrogenase: Caka_2526.
  Oxalosuccinate <=> 2-Oxoglutarate. Oxalosuccinate <=> 2-Oxoglutarate + CO2 (R00268, EC 1.1.1.42). Catalysed by isocitrate dehydrogenase: Caka_2526.
  (S)-Malate <=> Oxaloacetate. (S)-Malate + Quinone <=> Oxaloacetate + Hydroquinone (R00361, EC 1.1.5.4). Catalysed by malate dehydrogenase (quinone): Caka_2805.
  (S)-Malate <=> Fumarate. (S)-Malate <=> Fumarate + H2O (R01082, EC 4.2.1.2). Catalysed by fumarate hydratase, class I: Caka_1195.
  D-Glucose 1-phosphate <=> alpha-D-Glucose 6-phosphate (R00959, EC 5.4.2.2). Catalysed by phosphoglucomutase: Caka_1909.
  alpha-D-Glucose 6-phosphate <=> beta-D-Glucose 6-phosphate (R02739, EC 5.3.1.9). Catalysed by glucose-6-phosphate isomerase: Caka_2326.
  beta-D-Glucose 6-phosphate <=> D-Glucono-1,5-lactone 6-phosphate. beta-D-Glucose 6-phosphate + NADP+ <=> D-Glucono-1,5-lactone 6-phosphate + NADPH + H+ (R02736, EC 1.1.1.363, 1.1.1.49). Catalysed by glucose-6-phosphate 1-dehydrogenase: Caka_2200.
  D-Glucono-1,5-lactone 6-phosphate <=> 6-Phospho-D-gluconate. D-Glucono-1,5-lactone 6-phosphate + H2O <=> 6-Phospho-D-gluconate (R02035, EC 3.1.1.31). Catalysed by 6-phosphogluconolactonase: Caka_0929, Caka_0988, Caka_2877.
  6-Phospho-D-gluconate <=> D-Ribulose 5-phosphate. 6-Phospho-D-gluconate + NADP+ <=> D-Ribulose 5-phosphate + CO2 + NADPH + H+ (R01528, EC 1.1.1.44). Catalysed by 6-phosphogluconate dehydrogenase: Caka_2080.
  6-Phospho-D-gluconate <=> D-Ribulose 5-phosphate. 6-Phospho-D-gluconate + NAD+ <=> D-Ribulose 5-phosphate + CO2 + NADH + H+ (R10221, EC 1.1.1.343). Catalysed by 6-phosphogluconate dehydrogenase: Caka_2080.
  beta-D-Glucose 6-phosphate <=> D-Glucono-1,5-lactone 6-phosphate. beta-D-Glucose 6-phosphate + NAD+ <=> D-Glucono-1,5-lactone 6-phosphate + NADH + H+ (R10907, EC 1.1.1.363). Catalysed by glucose-6-phosphate 1-dehydrogenase: Caka_2200.
  alpha-D-Glucose 6-phosphate <=> beta-D-Fructose 6-phosphate (R02740, EC 5.3.1.9). Catalysed by glucose-6-phosphate isomerase: Caka_2326.
  alpha-D-Glucose 6-phosphate <=> D-Fructose 6-phosphate (R13199, EC 5.3.1.9). Catalysed by glucose-6-phosphate isomerase: Caka_2326.
  D-Glucose 1-phosphate <=> D-Glucose 6-phosphate (R08639, EC 5.4.2.2). Catalysed by phosphoglucomutase: Caka_1909.
  D-Glucose 6-phosphate <=> D-Glucose. ATP + D-Glucose <=> ADP + D-Glucose 6-phosphate (R00299, EC 2.7.1.2). Catalysed by glucokinase: Caka_1721.
  D-Glucose 6-phosphate <=> D-Fructose 6-phosphate (R00771, EC 5.3.1.9). Catalysed by glucose-6-phosphate isomerase: Caka_2326.
  1D-myo-Inositol 3-phosphate <=> myo-Inositol. 1D-myo-Inositol 3-phosphate + H2O <=> myo-Inositol + Orthophosphate (R01187, EC 3.1.3.25). Catalysed by myo-inositol-1(or 4)-monophosphatase: Caka_1520, Caka_1771.
  Starch <=> D-Glucose 1-phosphate. Starch + Orthophosphate <=> Amylose + D-Glucose 1-phosphate (R02111, EC 2.4.1.1). Catalysed by glycogen phosphorylase: Caka_1614; 4-alpha-glucanotransferase: Caka_0693; pullulanase: Caka_1618.
  L-Homoserine <=> O-Succinyl-L-homoserine. Succinyl-CoA + L-Homoserine <=> CoA + O-Succinyl-L-homoserine (R01777, EC 2.3.1.46). Catalysed by homoserine O-acetyltransferase/O-succinyltransferase: Caka_1717.
  O-Succinyl-L-homoserine <=> Succinate + L-Cystathionine. O-Succinyl-L-homoserine + L-Cysteine <=> L-Cystathionine + Succinate (R03260, EC 2.5.1.48). Catalysed by cystathionine gamma-synthase: Caka_1801.
  Succinate <=> Succinyl-CoA. ATP + Succinate + CoA <=> ADP + Orthophosphate + Succinyl-CoA (R00405, EC 6.2.1.5). Catalysed by succinyl-CoA synthetase alpha subunit: Caka_0736; succinyl-CoA synthetase beta subunit: Caka_0735.
  Succinate <=> Fumarate. Quinone + Succinate <=> Hydroquinone + Fumarate (R02164, EC 1.3.5.1). Catalysed by succinate dehydrogenase flavoprotein subunit: Caka_1739; succinate dehydrogenase iron-sulfur subunit: Caka_1738; succinate dehydrogenase cytochrome b subunit: Caka_1740.
  L-Threonine <=> 2-Oxobutanoate. L-Threonine <=> 2-Oxobutanoate + Ammonia (R00996, EC 4.3.1.19). Catalysed by threonine dehydratase: Caka_2756.
  Fe-coproporphyrin III <=> Coproporphyrin III. Fe-coproporphyrin III + 2 H+ <=> Coproporphyrin III + Fe2+ (R11329, EC 4.99.1.9). Catalysed by protoporphyrin/coproporphyrin ferrochelatase: Caka_2417.
  Aminofructose 6-phosphate <=> Iminoerythrose 4-phosphate. Aminofructose 6-phosphate + D-Ribose 5-phosphate <=> Iminoerythrose 4-phosphate + Sedoheptulose 7-phosphate (R06590, EC 2.2.1.1). Catalysed by transketolase: Caka_2945.
  AMP <=> ADP. ATP + AMP <=> 2 ADP (R00127, EC 2.7.4.3). Catalysed by adenylate kinase: Caka_0209.
  IMP <=> 1-(5'-Phosphoribosyl)-5-formamido-4-imidazolecarboxamide. IMP + H2O <=> 1-(5'-Phosphoribosyl)-5-formamido-4-imidazolecarboxamide (R01127, EC 3.5.4.10). Catalysed by phosphoribosylaminoimidazolecarboxamide formyltransferase / IMP cyclohydrolase: Caka_1289.
  IMP <=> Xanthosine 5'-phosphate. IMP + NAD+ + H2O <=> Xanthosine 5'-phosphate + NADH + H+ (R01130, EC 1.1.1.205). Catalysed by IMP dehydrogenase: Caka_1876.
  Xanthosine 5'-phosphate <=> Xanthine. Xanthosine 5'-phosphate + Diphosphate <=> Xanthine + 5-Phospho-alpha-D-ribose 1-diphosphate (R02142, EC 2.4.2.8). Catalysed by hypoxanthine phosphoribosyltransferase: Caka_1613.
  Xanthosine 5'-phosphate <=> Xanthosine. Xanthosine 5'-phosphate + H2O <=> Xanthosine + Orthophosphate (R02719, EC 3.1.3.5). Catalysed by 5'/3'-nucleotidase: Caka_2409.
  Xanthosine <=> Xanthine. Xanthosine + Orthophosphate <=> Xanthine + alpha-D-Ribose 1-phosphate (R02297, EC 2.4.2.1). Catalysed by purine-nucleoside phosphorylase: Caka_3028; purine/pyrimidine-nucleoside phosphorylase: Caka_2229.
  Sulfate <=> Adenylyl sulfate. ATP + Sulfate <=> Diphosphate + Adenylyl sulfate (R00529, EC 2.7.7.4). Catalysed by sulfate adenylyltransferase subunit 1: Caka_0838; sulfate adenylyltransferase subunit 2: Caka_0839.
  5-Phosphoribosylamine <=> 5-Phospho-alpha-D-ribose 1-diphosphate. 5-Phosphoribosylamine + Diphosphate + L-Glutamate <=> L-Glutamine + 5-Phospho-alpha-D-ribose 1-diphosphate + H2O (R01072, EC 2.4.2.14). Catalysed by amidophosphoribosyltransferase: Caka_1296.
  L-Leucine <=> 4-Methyl-2-oxopentanoate. L-Leucine + 2-Oxoglutarate <=> 4-Methyl-2-oxopentanoate + L-Glutamate (R01090, EC 2.6.1.42). Catalysed by branched-chain amino acid aminotransferase: Caka_1065.
  Butanoyl-CoA <=> Crotonoyl-CoA. Butanoyl-CoA + NAD+ <=> Crotonoyl-CoA + NADH + H+ (R01171, EC 1.3.1.44). Catalysed by enoyl-[acyl-carrier protein] reductase / trans-2-enoyl-CoA reductase (NAD+): Caka_1566.
  alpha-D-Glucose <=> beta-D-Glucose (R01602, EC 5.1.3.3). Catalysed by aldose 1-epimerase: Caka_0808.
  beta-D-Glucose <=> beta-D-Glucose 6-phosphate. ATP + beta-D-Glucose <=> ADP + beta-D-Glucose 6-phosphate (R01600, EC 2.7.1.2). Catalysed by glucokinase: Caka_1721.
  alpha-D-Glucose <=> alpha-D-Glucose 6-phosphate. ATP + alpha-D-Glucose <=> ADP + alpha-D-Glucose 6-phosphate (R01786, EC 2.7.1.2). Catalysed by glucokinase: Caka_1721.
  N-Acetylornithine <=> N-Acetyl-L-glutamate 5-semialdehyde. N-Acetylornithine + 2-Oxoglutarate <=> N-Acetyl-L-glutamate 5-semialdehyde + L-Glutamate (R02283, EC 2.6.1.11). Catalysed by acetylornithine/N-succinyldiaminopimelate aminotransferase: Caka_0161.
  (R,R)-Butane-2,3-diol <=> (R)-Acetoin. (R,R)-Butane-2,3-diol + NAD+ <=> (R)-Acetoin + NADH + H+ (R02946, EC 1.1.1.4). Catalysed by (R,R)-butanediol dehydrogenase / meso-butanediol dehydrogenase / diacetyl reductase: Caka_0224.
  5-Phosphoribosylamine <=> 5'-Phosphoribosylglycinamide. ATP + 5-Phosphoribosylamine + Glycine <=> ADP + Orthophosphate + 5'-Phosphoribosylglycinamide (R04144, EC 6.3.4.13). Catalysed by phosphoribosylamine---glycine ligase: Caka_0388.
  5'-Phosphoribosylglycinamide <=> 5'-Phosphoribosyl-N-formylglycinamide. 10-Formyltetrahydrofolate + 5'-Phosphoribosylglycinamide <=> Tetrahydrofolate + 5'-Phosphoribosyl-N-formylglycinamide (R04325, EC 2.1.2.2). Catalysed by phosphoribosylglycinamide formyltransferase 1: Caka_2057.
  5'-Phosphoribosyl-N-formylglycinamide <=> 2-(Formamido)-N1-(5'-phosphoribosyl)acetamidine. ATP + 5'-Phosphoribosyl-N-formylglycinamide + L-Glutamine + H2O <=> ADP + Orthophosphate + 2-(Formamido)-N1-(5'-phosphoribosyl)acetamidine + L-Glutamate (R04463, EC 6.3.5.3). Catalysed by phosphoribosylformylglycinamidine synthase: Caka_0148.
  2-(Formamido)-N1-(5'-phosphoribosyl)acetamidine <=> Aminoimidazole ribotide. ATP + 2-(Formamido)-N1-(5'-phosphoribosyl)acetamidine <=> ADP + Orthophosphate + Aminoimidazole ribotide (R04208, EC 6.3.3.1). Catalysed by phosphoribosylformylglycinamidine cyclo-ligase: Caka_2283.
  Aminoimidazole ribotide <=> 5-Carboxyamino-1-(5-phospho-D-ribosyl)imidazole. ATP + Aminoimidazole ribotide + HCO3- <=> ADP + Orthophosphate + 5-Carboxyamino-1-(5-phospho-D-ribosyl)imidazole (R07404, EC 6.3.4.18). Catalysed by 5-(carboxyamino)imidazole ribonucleotide synthase: Caka_2016.
  5-Carboxyamino-1-(5-phospho-D-ribosyl)imidazole <=> 1-(5-Phospho-D-ribosyl)-5-amino-4-imidazolecarboxylate (R07405, EC 5.4.99.18). Catalysed by 5-(carboxyamino)imidazole ribonucleotide mutase: Caka_2015.
  1-(5-Phospho-D-ribosyl)-5-amino-4-imidazolecarboxylate <=> 1-(5'-Phosphoribosyl)-5-amino-4-(N-succinocarboxamide)-imidazole. ATP + 1-(5-Phospho-D-ribosyl)-5-amino-4-imidazolecarboxylate + L-Aspartate <=> ADP + Orthophosphate + 1-(5'-Phosphoribosyl)-5-amino-4-(N-succinocarboxamide)-imidazole (R04591, EC 6.3.2.6). Catalysed by phosphoribosylaminoimidazole-succinocarboxamide synthase: Caka_1147.
  1-(5'-Phosphoribosyl)-5-amino-4-(N-succinocarboxamide)-imidazole <=> 1-(5'-Phosphoribosyl)-5-amino-4-imidazolecarboxamide. 1-(5'-Phosphoribosyl)-5-amino-4-(N-succinocarboxamide)-imidazole <=> Fumarate + 1-(5'-Phosphoribosyl)-5-amino-4-imidazolecarboxamide (R04559, EC 4.3.2.2). Catalysed by adenylosuccinate lyase: Caka_2311.
  1-(5'-Phosphoribosyl)-5-amino-4-imidazolecarboxamide <=> 1-(5'-Phosphoribosyl)-5-formamido-4-imidazolecarboxamide. 10-Formyltetrahydrofolate + 1-(5'-Phosphoribosyl)-5-amino-4-imidazolecarboxamide <=> Tetrahydrofolate + 1-(5'-Phosphoribosyl)-5-formamido-4-imidazolecarboxamide (R04560, EC 2.1.2.3). Catalysed by phosphoribosylaminoimidazolecarboxamide formyltransferase / IMP cyclohydrolase: Caka_1289.
  5'-Phosphoribosylglycinamide <=> 5'-Phosphoribosyl-N-formylglycinamide. Formate + ATP + 5'-Phosphoribosylglycinamide <=> ADP + Orthophosphate + 5'-Phosphoribosyl-N-formylglycinamide (R06974, EC 6.3.1.21). Catalysed by phosphoribosylglycinamide formyltransferase 2: Caka_3042.
  2-Octaprenyl-6-methoxy-1,4-benzoquinone <=> 2-Octaprenyl-3-methyl-6-methoxy-1,4-benzoquinone. 2-Octaprenyl-6-methoxy-1,4-benzoquinone + S-Adenosyl-L-methionine <=> 2-Octaprenyl-3-methyl-6-methoxy-1,4-benzoquinone + S-Adenosyl-L-homocysteine (R04990). Catalysed by demethylmenaquinone methyltransferase / 2-methoxy-6-polyprenyl-1,4-benzoquinol methylase: Caka_0005.
  meso-2,3-Butanediol <=> (S)-Acetoin. meso-2,3-Butanediol + NAD+ <=> (S)-Acetoin + NADH + H+ (R10504, EC 1.1.1.-). Catalysed by (R,R)-butanediol dehydrogenase / meso-butanediol dehydrogenase / diacetyl reductase: Caka_0224.
  UDP-glucose <=> D-Glucose 1-phosphate. UTP + D-Glucose 1-phosphate <=> Diphosphate + UDP-glucose (R00289, EC 2.7.7.64, 2.7.7.9). Catalysed by UTP--glucose-1-phosphate uridylyltransferase: Caka_1815; UDP-sugar pyrophosphorylase: Caka_1908.
  (S)-3-Methyl-2-oxopentanoic acid + Enzyme N6-(lipoyl)lysine <=> [Dihydrolipoyllysine-residue (2-methylpropanoyl)transferase] S-(2-methylbutanoyl)dihydrolipoyllysine + CO2 (R04225, EC 1.2.4.4). Catalysed by 2-oxoisovalerate dehydrogenase E1 component: Caka_2205.
  Enzyme N6-(dihydrolipoyl)lysine + NAD+ <=> Enzyme N6-(lipoyl)lysine + NADH + H+ (R07618, EC 1.8.1.4). Catalysed by dihydrolipoyl dehydrogenase: Caka_1093, Caka_2455.

Other genes on the map
  Caka_2519: pyruvate, phosphate dikinase [K01006; EC 2.7.9.1]
  Caka_2950: fatty acid/phospholipid synthesis protein PlsX [K03621; EC 2.3.1.274]
  Caka_0191: Nitrilase/cyanide hydratase and apolipoprotein N-acyltransferase [K12251; EC 3.5.1.53]

Modules complete in this genome
  Lysine biosynthesis, DAP aminotransferase pathway, aspartate => lysine (M00527)
  Valine/isoleucine biosynthesis, pyruvate => valine / 2-oxobutanoate => isoleucine (M00019)
  Cysteine biosynthesis, serine => cysteine (M00021)
  Tryptophan biosynthesis, chorismate => tryptophan (M00023)
  Pantothenate biosynthesis, valine/L-aspartate => pantothenate (M00119)
  Threonine biosynthesis, aspartate => homoserine => threonine (M00018)
  Heme biosynthesis, plants and bacteria, glutamate => heme (M00121)
  Leucine biosynthesis, 2-oxoisovalerate => 2-oxoisocaproate (M00432)

Related pathways
  Glycolysis / Gluconeogenesis; Citrate cycle (TCA cycle); Pentose phosphate pathway; Ascorbate and aldarate metabolism; Ubiquinone and other terpenoid-quinone biosynthesis; Arginine biosynthesis; Purine metabolism; Alanine, aspartate and glutamate metabolism; Glycine, serine and threonine metabolism; Monobactam biosynthesis; Cysteine and methionine metabolism; Valine, leucine and isoleucine degradation; Valine, leucine and isoleucine biosynthesis; Lysine biosynthesis; Carbapenem biosynthesis; Histidine metabolism; Tryptophan metabolism; Phenylalanine, tyrosine and tryptophan biosynthesis; Novobiocin biosynthesis; Starch and sucrose metabolism; Streptomycin biosynthesis; Polyketide sugar unit biosynthesis; Glycerophospholipid metabolism; Glyoxylate and dicarboxylate metabolism; Butanoate metabolism; Riboflavin metabolism; Pantothenate and CoA biosynthesis; Porphyrin metabolism; Terpenoid backbone biosynthesis
